SRR9275104.asm1 (Gibbons-Lab/2021_microbiome_course_data): Purine metabolism (De novo)
Organism: an organism or community that the file does not name
3 reactions and 4 genes.
The model file names no subsystems; reactions are grouped by the subsystem or pathway that their identifiers have in BiGG, VMH, KEGG or MetaCyc, so a group may be only a fragment of its pathway.

- ATP + Glycine + 5-Phospho-beta-D-ribosylamine ⇌ ADP + N1-(5-Phospho-D-ribosyl)glycinamide + H+ + Phosphate in the cytosol. Phosphoribosylamine---glycine ligase (EC 6.3.4.13), encoded by k141_30_132. KEGG R04144; MetaNetX MNXR103139.
- ATP + 2-(Formamido)-N1-(5-phospho-D-ribosyl)acetamidine → ADP + 5-amino-1-(5-phospho-D-ribosyl)imidazole + Phosphate + H+ in the cytosol. Phosphoribosylformylglycinamidine cyclo-ligase (EC 6.3.3.1), encoded by k141_30_133. Rhea 23032, 23033; MetaNetX MNXR138720.
- 5-amino-1-(5-phospho-D-ribosyl)imidazole + ATP + CO2 + H2O → 5-amino-1-(5-phospho-D-ribosyl)imidazole-4-carboxylate + ADP + 2 H+ + Phosphate in the cytosol. Phosphoribosylaminoimidazole carboxylase  ATP dependent, encoded by k141_30_128 and k141_30_129. MetaNetX MNXR95643.